Reactions with no subsystem in Streptococcus pasteurianus (strain ATCC 43144 / JCM 5346 / CDC 1723-81) (part 2 of 4)
Subsystem of Path2Models BMID000000141323, a genome-scale metabolic model of Streptococcus pasteurianus (strain ATCC 43144 / JCM 5346 / CDC 1723-81). It holds 551 reactions and 351 genes.

- H(+) + CoA + H2O + N-acetylglutaminylglutamine <=> acetyl-CoA(4-) + 2 L-glutamine zwitterion in the intracellular. MNXR63000_i, no gene assigned.
- H2O + acetyl-CoA(4-) + acetoacetyl-CoA <=> H(+) + CoA + (3S)-3-hydroxy-3-methylglutaryl-CoA(5-) in the intracellular. MNXR61984_i (EC 2.3.3.10), encoded by MetaCyc_GJYA_1236_MONOMER.
- CoA + CO(2) + an acetoacetyl-[acp] <=> acetyl-CoA(4-) + a malonyl-[acp] in the intracellular. MNXR19386_i (EC 2.3.1.180), encoded by MetaCyc_GJYA_338_MONOMER.
- a cis,cis-delta15,27-C46:2-[acp] + a malonyl-[acp] <=> a cis,cis-delta17,29-3-oxo-C48:2-[acp] + CO(2) + holo-[acyl-carrier protein] in the intracellular. MNXR64076_i (EC 2.3.1.179), encoded by MetaCyc_GJYA_343_MONOMER.
- H(+) + a cis,cis-delta17,29-3-oxo-C48:2-[acp] + NADPH <=> a cis,cis-delta17,29-3-hydroxyC48:2-[acp] + NADP(+) in the intracellular. MNXR64079_i (EC 1.1.1.100), encoded by MetaCyc_GJYA_342_MONOMER or MetaCyc_GJYA_1610_MONOMER.
- 2-dehydro-L-idonate + NADPH + H(+) <=> L-idonate + NADP(+) in the intracellular. RXN0-7021, encoded by MetaCyc_GJYA_1624_MONOMER.
- 2,5-didehydro-D-gluconate + NADPH + H(+) <=> 2-dehydro-L-idonate + NADP(+) in the intracellular. RXN0-7020, encoded by MetaCyc_GJYA_636_MONOMER.
- H(+) + NADPH + 2,5-didehydro-D-gluconate <=> NADP(+) + 5-dehydro-D-gluconate in the intracellular. 5-dehydro-D-gluconate:NADP+ 2-oxidoreductase (EC 1.1.1.-, 1.1.1.215), encoded by MetaCyc_GJYA_1624_MONOMER. KEGG R08879.
- a (1'-hydroxy-3',5'-dioxo-2'-(3''-oxobutanoyl)cyclohexyl)-3,5-dioxohexanethioate-[PKS-acp] + NADPH <=> a (1',5'-dihydroxy-3'-oxo-2'-(3''-oxobutanoyl)cyclohexyl)-3,5-dioxohexanethioate-[PKS-acp] + NADP(+) in the intracellular. MNXR24381_i (EC 1.3.1.-), encoded by MetaCyc_GJYA_635_MONOMER or MetaCyc_GJYA_843_MONOMER or MetaCyc_GJYA_1281_MONOMER.
- (4S)-4-hydroxy-2,3,4,5-tetrahydro-(2S)-dipicolinate + NADPH + H(+) <=> (S)-2,3,4,5-tetrahydrodipicolinate(2-) + NADP(+) + H2O in the intracellular. RXN-14014, encoded by MetaCyc_GJYA_1275_MONOMER.
- H(+) + 3alpha,12alpha-dihydroxy-7-oxo-5beta-cholanate + NADPH <=> 7-epicholate + NADP(+) in the intracellular. MNXR9994_i (EC 1.1.1.201), no gene assigned.
- H(+) + 3alpha,7alpha-dihydroxy-12-oxo-5beta-cholanate + NADPH <=> 3alpha,7alpha,12beta-trihydroxy-5beta-cholanate + NADP(+) in the intracellular. 12beta-hydroxysteroid:NADP+ 12-oxidoreductase (EC 1.1.1.238), no gene assigned. KEGG R03495.
- H(+) + 3alpha,7alpha-dihydroxy-12-oxo-5beta-cholanate + NADPH <=> cholate + NADP(+) in the intracellular. 3alpha,7alpha,12alpha-trihydroxy-5beta-cholanate:NADP+ 12-oxidoreductase (EC 1.1.1.176), no gene assigned. KEGG R02793.
- H(+) + NADH(2-) + 3-dehydrocholate <=> cholate + NAD(+) in the intracellular. MNXR21502_i (EC 1.1.1.-), no gene assigned.
- H(+) + NADH(2-) + 3alpha,12alpha-dihydroxy-7-oxo-5beta-cholanate <=> cholate + NAD(+) in the intracellular. 3alpha,7alpha,12alpha-Trihydroxy-5beta-cholanate:NAD+ 7-oxidoreductase (EC 1.1.1.159), encoded by MetaCyc_GJYA_342_MONOMER. KEGG R02792.
- H(+) + NADH(2-) + a trans dodec-2-enoyl-[acp] <=> a dodecanoyl-[acp] + NAD(+) in the intracellular. MNXR23952_i (EC 1.3.1.9), no gene assigned.
- H(+) + NADH(2-) + a trans hex-2-enoyl-[acp] <=> a hexanoyl-[acp] + NAD(+) in the intracellular. MNXR23949_i (EC 1.3.1.9), no gene assigned.
- CoA + (S)-3-methyl-2-oxovalerate + NAD(+) <=> NADH(2-) + CO(2) + 2-methylbutanoyl-CoA in the intracellular. (S)-3-methyl-2-oxopentanoate:NAD+ 2-oxidoreductase (CoA-methylbutanoylating) (EC 1.2.1.-, 1.2.1.25), encoded by MetaCyc_GJYA_805_MONOMER. KEGG R03171.
- 2-methylbutanoyl-CoA + an [apo BCAA dehydrogenase E2 protein] N6-dihydrolipoyl-L-lysine <=> [lipoamide acyltransferase] N6-S-[2-methylbutanoyl]dihydrolipoyl-L-lysine + CoA in the intracellular. MNXR37192_i (EC 2.3.1.168), no gene assigned.
- (S)-3-methyl-2-oxovalerate + an [apo BCAA dehydrogenase E2 protein] N6-lipoyl-L-lysine <=> [lipoamide acyltransferase] N6-S-[2-methylbutanoyl]dihydrolipoyl-L-lysine + CO(2) in the intracellular. MNXR20554_i (EC 1.2.4.4), no gene assigned.
- H(+) + 3-methyl-2-oxobutanoate + an [apo BCAA dehydrogenase E2 protein] N6-lipoyl-L-lysine <=> an [apo BCAA dehydrogenase E2 protein] N6-S-[2-methylpropanoyl]dihydrolipoyl-L-lysine + CO(2) in the intracellular. MNXR61463_i (EC 1.2.4.4), no gene assigned.
- isobutyryl-CoA + an [apo BCAA dehydrogenase E2 protein] N6-dihydrolipoyl-L-lysine <=> an [apo BCAA dehydrogenase E2 protein] N6-S-[2-methylpropanoyl]dihydrolipoyl-L-lysine + CoA in the intracellular. MNXR19382_i (EC 2.3.1.168), no gene assigned.
- CoA + 3-methyl-2-oxobutanoate + NAD(+) <=> NADH(2-) + CO(2) + isobutyryl-CoA in the intracellular. 3-methyl-2-oxobutanoate:NAD+ oxidoreductase (CoA-mehtylpropanoylating) (EC 1.2.1.25), encoded by MetaCyc_GJYA_805_MONOMER. KEGG R01210.
- a cis,cis-delta5,23-C42:2-[acp] + a malonyl-[acp] <=> a cis,cis-delta7,25-3-oxo-C44:2-[acp] + CO(2) + holo-[acyl-carrier protein] in the intracellular. MNXR64048_i (EC 2.3.1.179), encoded by MetaCyc_GJYA_343_MONOMER.
- H(+) + a cis,cis-delta7,25-3-oxo-C44:2-[acp] + NADPH <=> a cis,cis-delta7,25-3-hydroxyC44:2-[acp] + NADP(+) in the intracellular. MNXR64056_i (EC 1.1.1.100), encoded by MetaCyc_GJYA_342_MONOMER or MetaCyc_GJYA_1610_MONOMER.
- H(+) + (S)-2-hydroxy-2-ethyl-3-oxobutanoate + NADPH <=> (2R,3R)-2,3-dihydroxy-3-methylpentanoate + NADP(+) in the intracellular. MNXR3146_i (EC 1.1.1.86), encoded by MetaCyc_GJYA_304_MONOMER.
- H(+) + NADPH + 3-oxo-docosapentaenoyl-CoA <=> NADP(+) + 3-hydroxy-docosapentaenoyl-CoA in the intracellular. MNXR62989_i (EC 1.1.1.100), encoded by MetaCyc_GJYA_342_MONOMER or MetaCyc_GJYA_1610_MONOMER.
- H(+) + NADPH + an acetoacetyl-[acp] <=> NADP(+) + a (R)-3-hydroxybutanoyl-[acp] in the intracellular. MNXR23861_i (EC 1.1.1.100), encoded by MetaCyc_GJYA_342_MONOMER or MetaCyc_GJYA_1610_MONOMER.
- H2O + a crotonyl-[acp] <=> a (R)-3-hydroxybutanoyl-[acp] in the intracellular. MNXR20006_i (EC 4.2.1.59), no gene assigned.
- H(+) + NADPH + 3-oxo-eicosatrienoyl-CoA <=> NADP(+) + 3-hydroxy-eicosatrienoyl-CoA in the intracellular. MNXR62733_i (EC 1.1.1.100), encoded by MetaCyc_GJYA_342_MONOMER or MetaCyc_GJYA_1610_MONOMER.
- H(+) + a cis-delta17-3-oxo-C36:1-[acp] + NADPH <=> a cis-delta17-3-hydroxyC36:1-[acp] + NADP(+) in the intracellular. MNXR64086_i (EC 1.1.1.100), encoded by MetaCyc_GJYA_342_MONOMER or MetaCyc_GJYA_1610_MONOMER.
- H(+) + NADPH + a 3-oxo-hexanoyl-[acp] <=> an (R)-3-hydroxyhexanoyl-[acp] + NADP(+) in the intracellular. MNXR23864_i (EC 1.1.1.100), encoded by MetaCyc_GJYA_342_MONOMER or MetaCyc_GJYA_1610_MONOMER.
- H2O + a trans hex-2-enoyl-[acp] <=> an (R)-3-hydroxyhexanoyl-[acp] in the intracellular. MNXR23865_i (EC 4.2.1.59), no gene assigned.
- H(+) + a 3-oxo-cis-Δ9-hexadecenoyl-[acp] + NADPH <=> a 3R-hydroxy cis Δ9-hexadecenoyl-[acp] + NADP(+) in the intracellular. MNXR20969_i (EC 1.1.1.100), encoded by MetaCyc_GJYA_342_MONOMER or MetaCyc_GJYA_1610_MONOMER.
- a 3R-hydroxy cis Δ9-hexadecenoyl-[acp] <=> a trans-Δ3-cis-Δ9-hexadecenoyl-[acp] + H2O in the intracellular. MNXR20970_i (EC 4.2.1.59), no gene assigned.
- H(+) + NADPH + a 3-oxo-docosapentaenoyl [acp] <=> NADP(+) + 3R-hydroxy-docosapentaenoyl [acp] in the intracellular. MNXR62742_i (EC 1.1.1.100), encoded by MetaCyc_GJYA_342_MONOMER or MetaCyc_GJYA_1610_MONOMER.
- H(+) + a cis-delta5-3-oxo-C24:1-[acp] + NADPH <=> a cis-delta5-3-hydroxyC24:1-[acp] + NADP(+) in the intracellular. MNXR64080_i (EC 1.1.1.100), encoded by MetaCyc_GJYA_342_MONOMER or MetaCyc_GJYA_1610_MONOMER.
- H(+) + a cis,cis-delta15,33-3-oxo-C52:2-[acp] + NADPH <=> a cis,cis-delta15,33-3-hydroxy C52:2-[acp] + NADP(+) in the intracellular. MNXR64017_i (EC 1.1.1.100), encoded by MetaCyc_GJYA_342_MONOMER or MetaCyc_GJYA_1610_MONOMER.
- H(+) + a cis,cis-delta5,23-3-oxo-C42:2-[acp] + NADPH <=> a cis,cis-delta5,23-3-hydroxyC42:2-[acp] + NADP(+) in the intracellular. MNXR64024_i (EC 1.1.1.100), encoded by MetaCyc_GJYA_342_MONOMER or MetaCyc_GJYA_1610_MONOMER.
- NADPH + a 3-oxo-behenoyl-[acp] <=> NADP(+) + a (R)-3-hydroxybehenoyl-[acp] in the intracellular. MNXR24442_i (EC 1.1.1.100), encoded by MetaCyc_GJYA_342_MONOMER or MetaCyc_GJYA_1610_MONOMER.
- H(+) + NADPH + a 3-oxoacyl-[acp] <=> NADP(+) + a (3R)-3-hydroxyacyl-[acyl-carrier protein] in the intracellular. MNXR19616_i (EC 1.1.1.100), encoded by MetaCyc_GJYA_342_MONOMER or MetaCyc_GJYA_1610_MONOMER.
- H2O + a trans-2-enoyl-[acyl-carrier protein] <=> a (3R)-3-hydroxyacyl-[acyl-carrier protein] in the intracellular. MNXR19611_i (EC 4.2.1.59), no gene assigned.
- H(+) + a 3-oxo-pimelyl-[acp] methyl ester + NADPH <=> a 3R-hydroxypimelyl-[acp] methyl ester + NADP(+) in the intracellular. MNXR21510_i (EC 1.1.1.100), no gene assigned.
- H(+) + a cis,cis-delta7,19-3-oxo-C38:2-[acp] + NADPH <=> a cis,cis-delta7,19-3-hydroxyC38:2-[acp] + NADP(+) in the intracellular. MNXR64040_i (EC 1.1.1.100), encoded by MetaCyc_GJYA_342_MONOMER or MetaCyc_GJYA_1610_MONOMER.
- H(+) + a cis,cis-delta21,39-3-oxo-C58:2-[acp] + NADPH <=> a cis,cis-delta21,39-3-hydroxyC58:2-[acp] + NADP(+) in the intracellular. MNXR64074_i (EC 1.1.1.100), encoded by MetaCyc_GJYA_342_MONOMER or MetaCyc_GJYA_1610_MONOMER.
- H(+) + a cis,cis-delta11,29-3-oxo-C48:2-[acp] + NADPH <=> a cis,cis-delta11,29-3-hydroxy C48:2-[acp] + NADP(+) in the intracellular. MNXR64085_i (EC 1.1.1.100), encoded by MetaCyc_GJYA_342_MONOMER or MetaCyc_GJYA_1610_MONOMER.
- H(+) + a cis,cis-delta19,31-3-oxo-C50:2-[acp] + NADPH <=> a cis,cis-delta19,31-3-hydroxyC50:2-[acp] + NADP(+) in the intracellular. MNXR64091_i (EC 1.1.1.100), encoded by MetaCyc_GJYA_342_MONOMER or MetaCyc_GJYA_1610_MONOMER.
- H(+) + a 3-oxo-cis-Δ7-tetradecenoyl-[acp] + NADPH <=> a 3R-hydroxy cis Δ7-tetradecenoyl-[acp] + NADP(+) in the intracellular. MNXR20965_i (EC 1.1.1.100), encoded by MetaCyc_GJYA_342_MONOMER or MetaCyc_GJYA_1610_MONOMER.
- a 3R-hydroxy cis Δ7-tetradecenoyl-[acp] <=> a trans-Δ3-cis-Δ7-tetradecenoyl-[acp] + H2O in the intracellular. MNXR20966_i (EC 4.2.1.59), no gene assigned.
- H(+) + a 3-oxo-cis-vaccenoyl-[acp] + NADPH <=> a (R)-3-hydroxy-cis-vaccenoyl-[acp] + NADP(+) in the intracellular. MNXR23892_i (EC 1.1.1.100), no gene assigned.
- a (R)-3-hydroxy-cis-vaccenoyl-[acp] <=> a cis-vaccen-2-enoyl-[acp] + H2O in the intracellular. MNXR23893_i (EC 4.2.1.59), no gene assigned.
- H(+) + a cis-vaccen-2-enoyl-[acp] + NADPH <=> a cis-vaccenoyl-[acp] + NADP(+) in the intracellular. MNXR23894_i, no gene assigned.
- H(+) + cis-vaccenate + holo-[acyl-carrier protein] <=> a cis-vaccenoyl-[acp] + H2O in the intracellular. MNXR37890_i (EC 3.1.2.14), encoded by MetaCyc_GJYA_1420_MONOMER.
- H(+) + a cis,cis-delta13,25-3-oxo-C44:2-[acp] + NADPH <=> a cis,cis-delta13,25-3-hydroxyC44:2-[acp] + NADP(+) in the intracellular. MNXR64031_i (EC 1.1.1.100), encoded by MetaCyc_GJYA_342_MONOMER or MetaCyc_GJYA_1610_MONOMER.
- H(+) + a cis-delta19-3-oxo-C38:1-[acp] + NADPH <=> a cis-delta19-3-hydroxyC38:1-[acp] + NADP(+) in the intracellular. MNXR64012_i (EC 1.1.1.100), no gene assigned.
- H(+) + a cis-delta21-3-oxo-C40:1-[acp] + NADPH <=> a cis-delta21-3-hydroxyC40:1-[acp] + NADP(+) in the intracellular. MNXR64043_i (EC 1.1.1.100), no gene assigned.
- H(+) + NADPH + a 3-oxo-palmitoyl-[acp] <=> an (R)-3-hydroxypalmitoyl-[acp] + NADP(+) in the intracellular. MNXR23882_i (EC 1.1.1.100), no gene assigned.
- H2O + a trans hexadecenoyl-[acp] <=> an (R)-3-hydroxypalmitoyl-[acp] in the intracellular. MNXR20008_i (EC 4.2.1.59), no gene assigned.
- H(+) + a cis-delta11-3-oxo-C30:1-[acp] + NADPH <=> a cis-delta11-3-hydroxyC30:1-[acp] + NADP(+) in the intracellular. MNXR64021_i (EC 1.1.1.100), no gene assigned.
- H(+) + a cis-delta9-3-oxo-C28:1-[acp] + NADPH <=> a cis-delta9-3-hydroxyC28:1-[acp] + NADP(+) in the intracellular. MNXR64035_i (EC 1.1.1.100), no gene assigned.
- H(+) + a 3-oxo-glutaryl-[acp] methyl ester + NADPH <=> a 3R-hydroxyglutaryl-[acp] methyl ester + NADP(+) in the intracellular. MNXR21506_i (EC 1.1.1.100), no gene assigned.
- H(+) + a 3-oxo-petroslinoyl-[acp] + NADPH <=> a (R)-3-hydroxypetroselinoyl-[acp] + NADP(+) in the intracellular. MNXR23888_i (EC 1.1.1.100), no gene assigned.
- H(+) + a cis-delta13-3-oxo-C32:1-[acp] + NADPH <=> a cis-delta13-3-hydroxyC32:1-[acp] + NADP(+) in the intracellular. MNXR64039_i (EC 1.1.1.100), no gene assigned.
- H(+) + a cis-delta15-3-oxo-C34:1-[acp] + NADPH <=> a cis-delta15-3-hydroxyC34:1-[acp] + NADP(+) in the intracellular. MNXR64051_i (EC 1.1.1.100), no gene assigned.
- H(+) + a cis,cis-delta19,37-3-oxo-C56:2-[acp] + NADPH <=> a cis,cis-delta19,37-3-hydroxy-C56:2-[acp] + NADP(+) in the intracellular. MNXR64059_i (EC 1.1.1.100), encoded by MetaCyc_GJYA_342_MONOMER or MetaCyc_GJYA_1610_MONOMER.
- H(+) + a cis,cis-delta15,27-3-oxo-C46:2-[acp] + NADPH <=> a cis,cis-delta15,27-3-hydroxyC46:2-[acp] + NADP(+) in the intracellular. MNXR64065_i (EC 1.1.1.100), encoded by MetaCyc_GJYA_342_MONOMER or MetaCyc_GJYA_1610_MONOMER.
- H(+) + a cis,cis-delta9,27-3-oxo-C46:2-[acp] + NADPH <=> a cis,cis-delta9,27-3-hydroxyC46:2-[acp] + NADP(+) in the intracellular. MNXR64073_i (EC 1.1.1.100), encoded by MetaCyc_GJYA_342_MONOMER or MetaCyc_GJYA_1610_MONOMER.
- H(+) + a cis-delta7-3-oxo-C26:1-[acp] + NADPH <=> a cis-delta7-3-hydroxyC26:1-[acp] + NADP(+) in the intracellular. MNXR64052_i (EC 1.1.1.100), no gene assigned.
- H(+) + NADPH + a 3-oxo-myristoyl-[acp] <=> NADP(+) + an (3R)-3-hydroxymyristoyl-[acp] in the intracellular. MNXR23878_i (EC 1.1.1.100), no gene assigned.
- H2O + a trans tetradec-2-enoyl-[acp] <=> an (3R)-3-hydroxymyristoyl-[acp] in the intracellular. MNXR23879_i (EC 4.2.1.59), no gene assigned.
- H(+) + NADPH + a 3-oxo-octanoyl-[acp] <=> a (R)-3-hydroxyoctanoyl-[acp] + NADP(+) in the intracellular. MNXR23868_i (EC 1.1.1.100), no gene assigned.
- H2O + a trans oct-2-enoyl-[acp] <=> a (R)-3-hydroxyoctanoyl-[acp] in the intracellular. MNXR20007_i (EC 4.2.1.59), no gene assigned.
- H(+) + a cis,cis-delta9,21-3-oxo-C40:2-[acp] + NADPH <=> a cis,cis-delta9,21-3-hydroxyC40:2-[acp] + NADP(+) in the intracellular. MNXR64037_i (EC 1.1.1.100), encoded by MetaCyc_GJYA_342_MONOMER or MetaCyc_GJYA_1610_MONOMER.
- H(+) + NADPH + a 3-oxo-decanoyl-[acp] <=> NADP(+) + an (R)-3-hydroxydecanoyl-[acp] in the intracellular. MNXR23871_i (EC 1.1.1.100), no gene assigned.
- H2O + a trans-Δ2-decenoyl-[acp] <=> an (R)-3-hydroxydecanoyl-[acp] in the intracellular. MNXR20342_i (EC 4.2.1.59), no gene assigned.
- H(+) + a cis,cis-delta17,35-3-oxo-C54:2-[acp] + NADPH <=> a cis,cis-delta17,35-3-hydroxyC54:2-[acp] + NADP(+) in the intracellular. MNXR64025_i (EC 1.1.1.100), encoded by MetaCyc_GJYA_342_MONOMER or MetaCyc_GJYA_1610_MONOMER.
- H(+) + a cis,cis-delta5,17-3-oxo-C36:2-[acp] + NADPH <=> a cis,cis-delta5,17-3-hydroxyC36:2[acp] + NADP(+) in the intracellular. MNXR64058_i (EC 1.1.1.100), encoded by MetaCyc_GJYA_342_MONOMER or MetaCyc_GJYA_1610_MONOMER.
- H(+) + NADPH + a 3-oxo-dodecanoyl-[acp] <=> a (R)-3-hydroxydodecanoyl-[acp] + NADP(+) in the intracellular. MNXR23874_i (EC 1.1.1.100), no gene assigned.
- H2O + a trans dodec-2-enoyl-[acp] <=> a (R)-3-hydroxydodecanoyl-[acp] in the intracellular. MNXR23875_i (EC 4.2.1.59), no gene assigned.
- H(+) + a cis,cis-delta11,23-3-oxo-C42:2-[acp] + NADPH <=> a cis,cis-delta11,23-3-hydroxyC42:2-[acp] + NADP(+) in the intracellular. MNXR64075_i (EC 1.1.1.100), encoded by MetaCyc_GJYA_342_MONOMER or MetaCyc_GJYA_1610_MONOMER.
- H(+) + oxalatosuccinate(3-) + NADPH <=> D-threo-isocitrate(3-) + NADP(+) in the intracellular. MNXR5632_i (EC 1.1.1.-, 1.1.1.42), encoded by MetaCyc_GJYA_647_MONOMER.
- D-threo-isocitrate(3-) + NADP(+) <=> CO(2) + 2-oxoglutarate + NADPH in the intracellular. MNXR3069_i (EC 1.1.1.42), encoded by MetaCyc_GJYA_647_MONOMER.
- a cis,cis-delta5,17-C36:2-[acp] + a malonyl-[acp] <=> a cis,cis-delta7,19-3-oxo-C38:2-[acp] + CO(2) + holo-[acyl-carrier protein] in the intracellular. MNXR64088_i (EC 2.3.1.179), encoded by MetaCyc_GJYA_343_MONOMER.
- a malonyl-[acp] + a cis,cis-delta19-37-C56:2-[acp] <=> a cis,cis-delta21,39-3-oxo-C58:2-[acp] + CO(2) + holo-[acyl-carrier protein] in the intracellular. MNXR64071_i (EC 2.3.1.179), encoded by MetaCyc_GJYA_343_MONOMER.
- a cis,cis-delta11,29-3-oxo-C48:2-[acp] + CO(2) + holo-[acyl-carrier protein] <=> a cis,cis-delta9,27-C46:2-[acp] + a malonyl-[acp] in the intracellular. MNXR64082_i (EC 2.3.1.179), encoded by MetaCyc_GJYA_343_MONOMER.
- a cis,cis-delta7,25-C44:2-[acp] + a malonyl-[acp] <=> a cis,cis-delta9,27-3-oxo-C46:2-[acp] + CO(2) + holo-[acyl-carrier protein] in the intracellular. MNXR64069_i (EC 2.3.1.179), encoded by MetaCyc_GJYA_343_MONOMER.
- a cis,cis-delta13,31-C50:2-[acp] + a malonyl-[acp] <=> a cis,cis-delta15,33-3-oxo-C52:2-[acp] + CO(2) + holo-[acyl-carrier protein] in the intracellular. MNXR64016_i (EC 2.3.1.179), encoded by MetaCyc_GJYA_343_MONOMER.
- a cis,cis-delta11,23-3-oxo-C42:2-[acp] + CO(2) + holo-[acyl-carrier protein] <=> a cis,cis-delta9,21-C40:2-[acp] + a malonyl-[acp] in the intracellular. MNXR64070_i (EC 2.3.1.179), encoded by MetaCyc_GJYA_343_MONOMER.
- a cis,cis-delta3,21-C40:2-[acp] + a malonyl-[acp] <=> a cis,cis-delta5,23-3-oxo-C42:2-[acp] + CO(2) + holo-[acyl-carrier protein] in the intracellular. MNXR64081_i (EC 2.3.1.179), encoded by MetaCyc_GJYA_343_MONOMER.
- a cis,cis-delta15,33-C52:2-[acp] + a malonyl-[acp] <=> a cis,cis-delta17,35-3-oxo-C54:2-[acp] + CO(2) + holo-[acyl-carrier protein] in the intracellular. MNXR64090_i (EC 2.3.1.179), encoded by MetaCyc_GJYA_343_MONOMER.
- a cis,cis-delta3,15-C34:2-[acp] + a malonyl-[acp] <=> a cis,cis-delta5,17-3-oxo-C36:2-[acp] + CO(2) + holo-[acyl-carrier protein] in the intracellular. MNXR64030_i (EC 2.3.1.179), encoded by MetaCyc_GJYA_343_MONOMER.
- a cis,cis-delta11,23-C42:2-[acp] + a malonyl-[acp] <=> a cis,cis-delta13,25-3-oxo-C44:2-[acp] + CO(2) + holo-[acyl-carrier protein] in the intracellular. MNXR64046_i (EC 2.3.1.179), encoded by MetaCyc_GJYA_343_MONOMER.
- a cis,cis-delta13,25-C44:2-[acp] + a malonyl-[acp] <=> a cis,cis-delta15,27-3-oxo-C46:2-[acp] + CO(2) + holo-[acyl-carrier protein] in the intracellular. MNXR64060_i (EC 2.3.1.179), encoded by MetaCyc_GJYA_343_MONOMER.
- a cis,cis-delta17,29-C48:2-[acp] + a malonyl-[acp] <=> a cis,cis-delta19,31-3-oxo-C50:2-[acp] + CO(2) + holo-[acyl-carrier protein] in the intracellular. MNXR64087_i (EC 2.3.1.179), encoded by MetaCyc_GJYA_343_MONOMER.
- a cis,cis-delta17,35-C54:2-[acp] + a malonyl-[acp] <=> a cis,cis-delta19,37-3-oxo-C56:2-[acp] + CO(2) + holo-[acyl-carrier protein] in the intracellular. MNXR64055_i (EC 2.3.1.179), encoded by MetaCyc_GJYA_343_MONOMER.
- a cis,cis-delta7,19-C38:2-[acp] + a malonyl-[acp] <=> a cis,cis-delta9,21-3-oxo-C40:2-[acp] + CO(2) + holo-[acyl-carrier protein] in the intracellular. MNXR64023_i (EC 2.3.1.179), encoded by MetaCyc_GJYA_343_MONOMER.
- H(+) + holo-[acyl-carrier protein] + malonyl-CoA <=> CoA + a malonyl-[acp] in the intracellular. MNXR62017_i (EC 2.3.1.39), encoded by MetaCyc_GJYA_341_MONOMER.
- a 3-oxo-glutaryl-[acp] methyl ester + CoA + CO(2) <=> a malonyl-[acp] + malonyl-CoA methyl ester in the intracellular. MNXR62388_i (EC 2.3.1.180), encoded by MetaCyc_GJYA_338_MONOMER.
- H2O + a docosapentaenoyl [acp] <=> all-cis-7,10,13,16,19-docosapentaenoate + holo-[acyl-carrier protein] in the intracellular. MNXR62745_i (EC 3.1.2.14), encoded by MetaCyc_GJYA_1420_MONOMER.
- H2O + an oleoyl-[acp] <=> oleate + holo-[acyl-carrier protein] in the intracellular. MNXR36854_i (EC 3.1.2.14), encoded by MetaCyc_GJYA_1420_MONOMER.
- H2O + a palmitoyl-[acp] <=> H(+) + palmitate + holo-[acyl-carrier protein] in the intracellular. MNXR37887_i (EC 3.1.2.14), encoded by MetaCyc_GJYA_1420_MONOMER.
- petroselinate + holo-[acyl-carrier protein] <=> a petroselinoyl-[acp] + H2O in the intracellular. MNXR37889_i (EC 3.1.2.14), no gene assigned.
- H2O + a dihomo γ linolenoyl [acp] <=> H(+) + all-cis-icosa-8,11,14-trienoate + holo-[acyl-carrier protein] in the intracellular. MNXR62724_i (EC 3.1.2.14), encoded by MetaCyc_GJYA_1420_MONOMER.
- H2O + an all-trans-retinyl ester <=> oleate + all-trans-retinol in the intracellular. MNXR22237_i (EC 3.1.1.1), encoded by MetaCyc_GJYA_731_MONOMER or MetaCyc_GJYA_2037_MONOMER or MetaCyc_GJYA_1141_MONOMER.
- 2 H(+) + L-2-amino-3-oxobutanoate <=> ammonioacetone + CO(2) in the intracellular. R03758 (EC 1.1.1.103), no gene assigned. KEGG R03758.
- H(+) + pyruvate + a [pyruvate dehydrogenase E2 protein] N6-lipoyl-L-lysine <=> CO(2) + a [pyruvate dehydrogenase E2 protein] N6-S-acetyldihydrolipoyl-L-lysine in the intracellular. MNXR24112_i (EC 1.2.4.1), encoded by MetaCyc_GJYA_804_MONOMER or MetaCyc_GJYA_805_MONOMER.
- CoA + a [pyruvate dehydrogenase E2 protein] N6-S-acetyldihydrolipoyl-L-lysine <=> a [pyruvate dehydrogenase E2 protein] N6-dihydrolipoyl-L-lysine + acetyl-CoA(4-) in the intracellular. MNXR24111_i (EC 2.3.1.12), encoded by MetaCyc_GJYA_806_MONOMER.
- H(+) + NADH(2-) + a [pyruvate dehydrogenase E2 protein] N6-lipoyl-L-lysine <=> a [pyruvate dehydrogenase E2 protein] N6-dihydrolipoyl-L-lysine + NAD(+) in the intracellular. MNXR24110_i (EC 1.8.1.4), encoded by MetaCyc_GJYA_807_MONOMER.
- H(+) + NADH(2-) + 2-methylacetoacetyl-CoA(4-) <=> 2-methyl-3-hydroxybutyryl-CoA + NAD(+) in the intracellular. MNXR61443_i (EC 1.1.1.178), encoded by MetaCyc_GJYA_342_MONOMER.
- H2O + 2-methylbut-2-enoyl-CoA <=> 2-methyl-3-hydroxybutyryl-CoA in the intracellular. MNXR64201_i (EC 4.2.1.17), encoded by MetaCyc_GJYA_336_MONOMER.
- H(+) + NADH(2-) + keto-D-fructuronate <=> D-mannonate + NAD(+) in the intracellular. MNXR37188_i (EC 1.1.1.57), encoded by MetaCyc_GJYA_1024_MONOMER.
- H(+) + NADH(2-) + 2-methylbutanal <=> 2-methylbutan-1-ol + NAD(+) in the intracellular. MNXR22908_i (EC 1.1.1.1), encoded by MetaCyc_GJYA_244_MONOMER or MetaCyc_GJYA_1834_MONOMER.
- H(+) + NADH(2-) + isobutyraldehyde <=> isobutanol + NAD(+) in the intracellular. MNXR22890_i (EC 1.1.1.1), encoded by MetaCyc_GJYA_244_MONOMER or MetaCyc_GJYA_1834_MONOMER.
- H(+) + NADH(2-) + 3-indoleglycolaldehyde <=> NAD(+) + indole-3-glycol in the intracellular. MNXR22689_i (EC 1.1.1.1), encoded by MetaCyc_GJYA_244_MONOMER or MetaCyc_GJYA_1834_MONOMER.
- H(+) + NADH(2-) + (5-hydroxyindol-3-yl)acetaldehyde <=> NAD(+) + 5-hydroxytryptophol in the intracellular. MNXR21032_i (EC 1.1.1.1), encoded by MetaCyc_GJYA_244_MONOMER or MetaCyc_GJYA_1834_MONOMER.
- H(+) + NADH(2-) + 3-methylbutanal <=> isoamylol + NAD(+) in the intracellular. 3-Methylbutanol:NAD(P) oxidoreductase (EC 1.1.1.1, 1.1.1.265), encoded by MetaCyc_GJYA_244_MONOMER or MetaCyc_GJYA_1834_MONOMER. KEGG R05685.
- phytol + NAD(+) <=> phytenal: C20H38O + NADH(2-) + H(+) in the intracellular. RXN66-478, encoded by MetaCyc_GJYA_244_MONOMER or MetaCyc_GJYA_1834_MONOMER.
- H(+) + NADH(2-) + 3-methoxy-4-hydroxyphenylglycolaldehyde <=> 3-methoxy-4-hydroxyphenylglycol + NAD(+) in the intracellular. MNXR21100_i (EC 1.1.1.1), encoded by MetaCyc_GJYA_244_MONOMER or MetaCyc_GJYA_1834_MONOMER.
- H(+) + NADH(2-) + ketone <=> a secondary alcohol + NAD(+) in the intracellular. Secondary_alcohol:NAD+ oxidoreductase (EC 1.1.1.1, 1.1.1.-), encoded by MetaCyc_GJYA_572_MONOMER or MetaCyc_GJYA_995_MONOMER or MetaCyc_GJYA_1259_MONOMER or MetaCyc_GJYA_1508_MONOMER or MetaCyc_GJYA_244_MONOMER or MetaCyc_GJYA_1834_MONOMER. KEGG R00624.
- H(+) + NADH(2-) + 3-methylthiopropanal <=> 3-methylthiopropanol + NAD(+) in the intracellular. MNXR22914_i (EC 1.1.1.1), encoded by MetaCyc_GJYA_244_MONOMER or MetaCyc_GJYA_1834_MONOMER.
- H(+) + NADH(2-) + 3-dehydrocholate <=> isocholate + NAD(+) in the intracellular. MNXR21503_i, no gene assigned.
- H(+) + NADH(2-) + lipoamide <=> (R)-dihydrolipoamide + NAD(+) in the intracellular. Dihydrolipoamide:NAD+ oxidoreductase (EC 1.8.1.4), encoded by MetaCyc_GJYA_807_MONOMER. KEGG R01698.
- (R)-dihydrolipoamide + acetyl-CoA(4-) <=> CoA + S-acetyldihydrolipoamide in the intracellular. MNXR55828_i (EC 2.3.1.12), encoded by MetaCyc_GJYA_806_MONOMER.
- H(+) + NADH(2-) + an [apo BCAA dehydrogenase E2 protein] N6-lipoyl-L-lysine <=> an [apo BCAA dehydrogenase E2 protein] N6-dihydrolipoyl-L-lysine + NAD(+) in the intracellular. MNXR22918_i (EC 1.8.1.4), encoded by MetaCyc_GJYA_807_MONOMER.
- H(+) + NADH(2-) + a [2-oxoglutarate dehydrogenase E2 protein] N6-lipoyl-L-lysine <=> a [2-oxoglutarate dehydrogenase E2 protein] N6-dihydrolipoyl-L-lysine + NAD(+) in the intracellular. MNXR22917_i (EC 1.8.1.4), encoded by MetaCyc_GJYA_807_MONOMER.
- H(+) + NADH(2-) + a [lipoyl-carrier protein] N6-lipoyl-L-lysine <=> a [lipoyl-carrier protein] N6-dihydrolipoyl-L-lysine + NAD(+) in the intracellular. MNXR61473_i (EC 1.8.1.4), encoded by MetaCyc_GJYA_807_MONOMER.
- H2O + fluoroacetaldehyde + NAD(+) <=> 2 H(+) + NADH(2-) + fluoroacetate in the intracellular. fluoroacetaldehyde:NAD+ oxidoreductase (EC 1.2.1.69), no gene assigned. KEGG R07156.
- 2 H(+) + NADH(2-) + urate <=> 9H-xanthine + H2O + NAD(+) in the intracellular. MNXR26379_i (EC 1.17.1.4), no gene assigned.
- DNA + NAD(+) + (deoxynucleotides)(m) <=> AMP + beta-nicotinamide D-ribonucleotide + (deoxynucleotides)(m) in the intracellular. MNXR61938_i (EC 6.5.1.2), encoded by MetaCyc_GJYA_709_MONOMER.
- H(+) + NADH(2-) + D-tagaturonate <=> D-altronate + NAD(+) in the intracellular. MNXR4977_i (EC 1.1.1.58), no gene assigned.
- NADH(2-) + H2O <=> (6S)-6beta-hydroxy-1,4,5,6-tetrahydronicotinamide adenine dinucleotide in the intracellular. MNXR22348_i, no gene assigned.
- NADH(2-) + H2O <=> (6R)-6beta-hydroxy-1,4,5,6-tetrahydronicotinamide adenine dinucleotide in the intracellular. MNXR22349_i, no gene assigned.
- CoA + acetoacetyl-CoA <=> 2 acetyl-CoA(4-) in the intracellular. MNXR61851_i (EC 2.3.1.9), no gene assigned.
- Thiamine diphosphate + a [pyruvate dehydrogenase E2 protein] N6-S-acetyldihydrolipoyl-L-lysine <=> a [pyruvate dehydrogenase E2 protein] N6-lipoyl-L-lysine + 2-Hydroxyethyl-ThPP in the intracellular. MNXR62612_i, encoded by MetaCyc_GJYA_804_MONOMER or MetaCyc_GJYA_805_MONOMER.
- pyruvate + 2-Hydroxyethyl-ThPP <=> H(+) + 2-acetyllactate + Thiamine diphosphate in the intracellular. 2-Acetolactate pyruvate-lyase (carboxylating) (EC 2.2.1.6), encoded by SGPB_0257 or SGPB_0258 or SGPB_0708. KEGG R03050, R04672.
- H(+) + 2-acetyllactate + an oxidized electron acceptor <=> CO(2) + butane-2,3-dione + AH2 in the intracellular. MNXR63289_i, no gene assigned.
- 2 H(+) + 2-iminoacetate + 5'-deoxyadenosine + L-methionine zwitterion + 4-methylphenol + an oxidized electron acceptor <=> S-adenosyl-L-methionine + AH2 + L-tyrosine zwitterion in the intracellular. MNXR57578_i (EC 4.1.99.19), no gene assigned.
- H(+) + S-adenosyl-L-homocysteine + a tRNA containing 5-methyluridine54 <=> S-adenosyl-L-methionine + a tRNA uridine54 in the intracellular. MNXR64212_i (EC 2.1.1.35), encoded by MetaCyc_GJYA_473_MONOMER or MetaCyc_GJYA_1402_MONOMER.
- H(+) + S-adenosyl-L-homocysteine + N1-methylguanine9 in tRNA <=> guanine9 in tRNA + S-adenosyl-L-methionine in the intracellular. MNXR57541_i (EC 2.1.1.221), encoded by MetaCyc_GJYA_1292_MONOMER.
- H(+) + S-adenosyl-L-homocysteine + N1-methylguanine37 in tRNA <=> guanine37 in tRNA + S-adenosyl-L-methionine in the intracellular. MNXR57540_i (EC 2.1.1.228), encoded by MetaCyc_GJYA_1292_MONOMER.
- H(+) + S-adenosyl-L-homocysteine + ubiquinol-8 <=> S-adenosyl-L-methionine + 3-demethylubiquinol-8 in the intracellular. MNXR1632_i (EC 2.1.1.64), no gene assigned.
- S-adenosyl-L-homocysteine + N7-methylguanine46 in tRNA <=> guanine46 in tRNA + S-adenosyl-L-methionine in the intracellular. MNXR24845_i (EC 2.1.1.33), encoded by MetaCyc_GJYA_371_MONOMER.
- H(+) + biotin + 2 5'-deoxyadenosine + 2 L-methionine zwitterion + an unsulfurated sulfur acceptor <=> dethiobiotin(1-) + 2 S-adenosyl-L-methionine + S-sulfanyl-[acceptor] in the intracellular. MNXR49040_i (EC 2.8.1.6), encoded by MetaCyc_GJYA_1815_MONOMER.
- H(+) + L-cysteine zwitterion + a sulfur acceptor <=> L-alanine zwitterion + S-sulfanyl-[acceptor] in the intracellular. MNXR62633_i (EC 2.8.1.7), encoded by MetaCyc_GJYA_940_MONOMER or MetaCyc_GJYA_1338_MONOMER.
- L-cysteine zwitterion + a [ThiI sulfur-carrier protein]-L-cysteine <=> a [ThiI sulfur-carrier protein]-S-sulfanylcysteine + L-alanine zwitterion in the intracellular. MNXR49832_i (EC 2.8.1.7), encoded by MetaCyc_GJYA_940_MONOMER or MetaCyc_GJYA_1338_MONOMER.
- a ThiI sulfur-carrier protein + AMP + a thiocarboxy-adenylated-[ThiS-Protein] <=> a [ThiI sulfur-carrier protein]-S-sulfanylcysteine + a carboxy-adenylated-[ThiS sulfur-carrier protein] in the intracellular. MNXR24016_i, no gene assigned.